# Cardiolipin Biosynthesis CL(15:0/i-19:0/a-21:0/i-22:0) (SMP0279846)

Organism: Mus musculus
Category: Metabolite Pathway / Metabolic

## Summary
Cardiolipin (CL) is an important component of the inner mitochondrial membrane where it constitutes about 20% of the total lipid composition. It is essential for the optimal function of numerous enzymes that are involved in mitochondrial energy metabolism (Wikipedia). Cardiolipin biosynthesis occurs mainly in the mitochondria, but there also exists an alternative synthesis route for CDP-diacylglycerol that takes place in the endoplasmic reticulum. This second route may supplement this pathway. All membrane-localized enzymes are coloured dark green in the image. First, dihydroxyacetone phosphate (or glycerone phosphate) from glycolysis is used by the cytosolic enzyme glycerol-3-phosphate dehydrogenase [NAD(+)] to synthesize sn-glycerol 3-phosphate. Second, the mitochondrial outer membrane enzyme glycerol-3-phosphate acyltransferase esterifies an acyl-group to the sn-1 position of sn-glycerol 3-phosphate to form 1-acyl-sn-glycerol 3-phosphate (lysophosphatidic acid or LPA). Third, the enzyme 1-acyl-sn-glycerol-3-phosphate acyltransferase converts LPA into phosphatidic acid (PA or 1,2-diacyl-sn-glycerol 3-phosphate) by esterifying an acyl-group to the sn-2 position of the glycerol backbone. PA is then transferred to the inner mitochondrial membrane to continue cardiolipin synthesis. Fourth, magnesium-dependent phosphatidate cytidylyltransferase catalyzes the conversion of PA into CDP-diacylglycerol. Fifth, CDP-diacylglycerol--glycerol-3-phosphate 3-phosphatidyltransferase synthesizes phosphatidylglycerophosphate (PGP). Sixth, phosphatidylglycerophosphatase and protein-tyrosine phosphatase dephosphorylates PGP to form phosphatidylglycerol (PG). Last, cardiolipin synthase catalyzes the synthesis of cardiolipin by transferring a phosphatidyl group from a second CDP-diacylglycerol to PG. It requires a divalent metal cation cofactor.

## Reactions among these elements
1. Dihydroxyacetone phosphate + NADH => Glycerol 3-phosphate + NAD; catalysed by Glycerol-3-phosphate dehydrogenase [NAD(+)], cytoplasmic (Gpd1)
2. Pentadecanoyl-CoA + Glycerol 3-phosphate => Coenzyme A + LysoPA(15:0/0:0); catalysed by Glycerol-3-phosphate acyltransferase (Gpam), glycerol-3-phosphate acyltransferase

## Proteins
Glycerol-3-phosphate dehydrogenase [NAD(+)], cytoplasmic (Gpd1, P13707); Glycerol-3-phosphate dehydrogenase [NAD(+)], cytoplasmic (Gpd1, Q5DTS5); 1-Acyl-sn-glycerol-3-phosphate acyltransferase epsilon (Agpat5, Q9D1E8); 1-acyl-sn-glycerol-3-phosphate acyltransferase epsilon (Agpat5, Q8CGN6); Phosphatidate cytidylyltransferase 2 (Cds2, Q99L43); Phosphatidate cytidylyltransferase 2 (Cds2, Q6NSU1); CDP-diacylglycerol--glycerol-3-phosphate 3-phosphatidyltransferase, mitochondrial (Pgs1, Q8BHF7); CDP-diacylglycerol--glycerol-3-phosphate 3-phosphatidyltransferase, mitochondrial (Pgs1, Q8R4R7); Phosphatidylglycerophosphatase and protein-tyrosine phosphatase 1 (Ptpmt1, Q66GT5); Phosphatidylglycerophosphatase and protein-tyrosine phosphatase 1 (Ptpmt1, Q9D622); Glycerol-3-phosphate acyltransferase; Cardiolipin synthase

## Genes in the diagram
Gpam, Crls1

## Metabolites
CDP-DG(a-21:0/i-22:0); Coenzyme A; Cytidine monophosphate; Cytidine triphosphate; Dihydroxyacetone phosphate; Glycerol 3-phosphate; Hydrogen Ion; Isononadecanoyl-CoA; LysoPA(15:0/0:0); NAD; NADH; Pentadecanoyl-CoA; PG(16:0/16:0); PGP(15:0/i-19:0); Phosphate; Pyrophosphate; Water

## References
PMID 3027100, PMID 3755721, PMID 3015943, PMID 1721057, PMID 16682971, PMID 16141072